Arginine and proline metabolism in Bacillus cereus HD73
Subsystem of AGORA2 Bacillus cereus HD73, a genome-scale metabolic model of Bacillus cereus HD73, version 2.01. It holds 50 reactions and 91 genes.

- 5-Deoxyadenosine + H2O -> 5-deoxyribose + Adenine in the cytosol. 5-deoxyadenosine nuclosidase, no gene assigned.
- N(2)-acetyl-L-ornithine + 2-Oxoglutarate <-> 2-acetamido-5-oxopentanoate + L-glutamate in the cytosol. acetylornithine transaminase (EC 2.6.1.11), encoded by 1053200.3.756_7.peg.
- ATP + L-glutamate -> ADP + L-Glutamate 5-phosphate in the cytosol. glutamate 5-kinase (EC 2.7.2.11), encoded by 1053200.3.3938.peg.
- L-Glutamate 5-phosphate + H+ + NADPH <-> L-Glutamate 5-semialdehyde + NADP+ + phosphate in the cytosol. Glutamate-5-semialdehyde dehydrogenase, reversible (EC 1.2.1.41), encoded by 1053200.3.3939.peg.
- N(2)-acetyl-L-ornithine + L-glutamate <-> N-acetyl-L-glutamate(2-) + Ornithine in the cytosol. ornithine transacetylase (EC 2.3.1.35), encoded by 1053200.3.3486_17.peg.
- N-acetyl-L-glutamate(2-) + ATP -> N-acetyl-L-gamma-glutamyl phosphate(3-) + ADP in the cytosol. acetylglutamate kinase (EC 2.7.2.8), encoded by 1053200.3.757_19_1.peg.
- 4-Aminobutanoate + L-arginine <-> 4-Guanidinobutanoate + Ornithine in the cytosol. L-Arginine:glycine amidinotransferase, encoded by IG1_RS23200 or WP_000667676.1 or IG1_RS07865.
- 4-Guanidinobutanoate + H2O <-> 4-Aminobutanoate + Urea in the cytosol. 4-Guanidinobutanoate amidinohydrolase, encoded by IG1_RS02090.
- H2O + 2 H+ + Urea -> CO2 + 2 Ammonium in the cytosol. urease (EC 3.5.1.5), encoded by (IG1_RS06480 and IG1_RS06475 and IG1_RS06470) or ((WP_000841915.1 or IG1_RS06500) and (WP_000582805.1 or IG1_RS06485) and (IG1_RS06490 or WP_000946573.1) and (WP_000594928.1 or IG1_RS06495)).
- Ornithine -> Ammonium + L-proline in the cytosol. ornithine cyclodeaminase (EC 4.3.1.12), encoded by 1053200.3.3137.peg.
- NADP+ + L-proline <-> 1-Pyrroline-5-carboxylate + 2 H+ + NADPH in the cytosol. L-ProlineNADP+ 5-oxidoreductase (EC 1.5.1.2), encoded by (WP_000027252.1 or WP_000360729.1 or IG1_RS03905 or WP_000956278.1 or IG1_RS27140 or IG1_RS19670) or IG1_RS02905.
- 2-Oxoglutarate + O2 + L-proline -> trans-4-hydroxy-L-proline + CO2 + Succinate in the cytosol. L-Proline,2-oxoglutarate:oxygen oxidoreductase (4-hydroxylating) (EC 1.14.11.2), encoded by IG1_RS03375.
- trans-4-hydroxy-L-proline <-> cis-4-Hydroxy-D-proline in the cytosol. trans-4-Hydroxy-L-proline 2-epimerase (EC 5.1.1.8), encoded by IG1_RS20405.
- cis-4-Hydroxy-D-proline + O2 -> 1-Pyrroline-4-hydroxy-2-carboxylate + Hydrogen peroxide + H+ in the cytosol. cis-4-Hydroxy-D-proline:oxygen oxidoreductase (deaminating) (EC 1.4.3.3), encoded by IG1_RS20400.
- 1-Pyrroline-4-hydroxy-2-carboxylate + H2O + H+ <-> 2,5-Dioxopentanoate + Ammonium in the cytosol. 1-Pyrroline-4-hydroxy-2-carboxylate aminohydrolase (decyclizing) (EC 3.5.4.22), encoded by IG1_RS20415 or (IG1_RS07810 or IG1_RS04035).
- trans-4-hydroxy-L-proline + FAD <-> L-1-Pyrroline-3-hydroxy-5-carboxylate + FADH2 + H+ in the cytosol. Proline dehydrogenase (trans-4-Hydroxy-L-proline) (EC 1.5.99.8), encoded by IG1_RS25590.
- NAD+ + L-proline -> 1-Pyrroline-5-carboxylate + 2 H+ + NADH in the cytosol. L-ProlineNAD+ 5-Oxidoreductase (EC 1.5.1.2, 1.5.99.8), encoded by WP_000956278.1 or IG1_RS27140 or IG1_RS19670 or WP_000360729.1 or WP_000027252.1 or IG1_RS03905.
- FAD + L-proline -> 1-Pyrroline-5-carboxylate + FADH2 + H+ in the cytosol. Proline Dehydrogenase (EC 1.5.-.-, 1.5.99.8), encoded by IG1_RS25590.
- L-proline <-> D-proline in the cytosol. proline racemase (EC 5.1.1.4), encoded by (WP_001025572.1 or WP_000868742.1) or IG1_RS20405.
- 2-Oxoglutarate + Ornithine -> L-Glutamate 5-semialdehyde + L-glutamate in the cytosol. ornithine transaminase (EC 2.6.1.13), encoded by IG1_RS14180.
- S-Adenosyl-L-methionine + H+ -> S-Adenosylmethioninamine + CO2 in the cytosol. Adenosylmethionine Decarboxylase (EC 4.1.1.50), encoded by IG1_RS01680.
- Allophanate + H2O + 3 H+ -> 2 CO2 + 2 Ammonium in the cytosol. allophanate hydrolase (EC 3.5.1.54), encoded by IG1_RS19165 and IG1_RS19160.
- 4-Guanidinobutanamide + H2O -> 4-Guanidinobutanoate + Ammonium in the cytosol. amidase (EC 3.5.1.4), encoded by IG1_RS04425.
- H2O + 2-Phenylacetamide -> Ammonium + phenylacetate in the cytosol. amidase (EC 3.5.1.4), encoded by IG1_RS04425.
- Acetamide + H2O -> Acetate + Ammonium in the cytosol. amidase (EC 3.5.1.4), encoded by IG1_RS04425.
- Acrylamide + H2O -> acrylate + Ammonium in the cytosol. amidase (EC 3.5.1.4), encoded by IG1_RS04425.
- L-arginine + H2O -> L-citrulline + Ammonium in the cytosol. Arginine deiminase (EC 3.5.3.6), encoded by (IG1_RS24530 or WP_000682331.1) or (IG1_RS24530 or WP_000682331.1).
- L-arginine + H+ -> agmatinium(2+) + CO2 in the cytosol. arginine decarboxylase (EC 4.1.1.19), encoded by WP_001075296.1 or WP_000084904.1 or IG1_RS04855.
- agmatinium(2+) + H2O -> N-Carbamoylputrescine + Ammonium in the cytosol. Agmantine deiminase (EC 3.5.3.12), encoded by WP_001244184.1 or IG1_RS07395 or WP_000709191.1.
- agmatinium(2+) + H2O -> Putrescine + Urea in the cytosol. agmatinase (EC 3.5.3.11), encoded by WP_001209831.1 or IG1_RS21905.
- Putrescine + Spermidine <-> trimethylenediaminium + Homospermidine in the cytosol. Spermidine:putrescine 4-aminobutyltransferase, encoded by (IG1_RS03270 or WP_000103889.1) or WP_000504780.1.
- 2 Putrescine <-> Homospermidine + Ammonium in the cytosol. Putrescine:putrescine 4-aminobutyltransferase (ammonia-forming), encoded by WP_000103889.1 or IG1_RS03270.
- ATP + CO2 + Ammonium <-> ADP + Carbamoyl phosphate + 2 H+ in the cytosol. Carbamate kinase (EC 2.7.2.2), encoded by IG1_RS24515 or WP_000113948.1.
- N(2)-acetyl-L-ornithine + Carbamoyl phosphate -> N-Acetyl-L-citrulline + phosphate in the cytosol. N-acetylornithine carbamoyltransferase (EC 2.1.3.9), encoded by IG1_RS07855 or IG1_RS06215 or WP_000019782.1 or WP_000193045.1.
- creatinine + H2O + H+ <-> N-Methylhydantoin + Ammonium in the cytosol. Creatinine iminohydrolase, encoded by IG1_RS07805 or IG1_RS04025.
- 2-Oxoglutarate + erythro-4-hydroxy-L-glutamate(1-) -> 4-hydroxy-2-oxoglutarate(2-) + L-glutamate in the cytosol. L-Erythro-4-Hydroxyglutamate:2-Oxoglutarate Aminotransferase (EC 2.6.1.1), encoded by IG1_RS19295 or IG1_RS10025 or WP_000761571.1 or IG1_RS05880 or IG1_RS11855.
- gamma-glutamyl-gamma-butyraldehyde + H2O + NADP+ <-> gamma-glutamyl-gamma aminobutyric acid + 2 H+ + NADPH in the cytosol. gamma-glutamyl-gamma aminobutyric acid dehydrogenase (EC 1.2.1.-), encoded by WP_000414843.1 or WP_000726549.1 or IG1_RS17990 or IG1_RS05665.
- gamma-glutamyl-gamma aminobutyric acid + H2O -> 4-Aminobutanoate + L-glutamate in the cytosol. gamma-glutamyl-gamma-aminobutyric acid hydrolase (EC 3.5.1.94), encoded by WP_002101430.1.
- gamma-glutamyl-gamma-butyraldehyde + H2O + NAD+ <-> gamma-glutamyl-gamma aminobutyric acid + 2 H+ + NADH in the cytosol. Gamma-glutamyl-gamma aminobutyric acid dehydrogenase, NAD (EC 1.2.1.-), encoded by IG1_RS17990 or WP_000726549.1 or WP_000414843.1 or IG1_RS05665.
- ATP + Reduced glutathione + Spermidine -> ADP + Glutathionylspermidine + H+ + phosphate in the cytosol. Glutathionylspermidine synthetase (EC 6.3.1.8), encoded by WP_000287883.1.
- S-Adenosyl-L-methionine + [Myeline basic protein] L-arginine <-> S-Adenosyl-L-homocysteine + H+ + [Myeline basic protein] N(omega)-methyl-L-arginine in the cytosol. S-Adenosyl-L-methionine:[myelin-basic-protein]-arginine N-omega methyltransferase, encoded by WP_000649685.1.
- 5-Methylthioadenosine + H2O -> 5-Methylthio-D-ribose + Adenine in the cytosol. methylthioadenosine nucleosidase (EC 3.2.2.16), encoded by (IG1_RS20245 or IG1_RS02675 or IG1_RS08730) and (IG1_RS20245 or IG1_RS02675 or WP_002101023.1 or IG1_RS08730 or WP_000859285.1).
- 5-Methylthio-D-ribose + ATP -> 5-Methylthio-5-deoxy-D-ribose 1-phosphate + ADP + H+ in the cytosol. 5-methylthioribose kinase (EC 2.7.1.100), encoded by (IG1_RS24680 or IG1_RS04430) or (WP_000542673.1 or WP_000033255.1).
- 5-Methylthio-5-deoxy-D-ribose 1-phosphate <-> 5-Methylthio-5-deoxy-D-ribulose 1-phosphate in the cytosol. 5-Methylthioribose-1-Phosphate Isomerase (EC 5.3.1.23), encoded by IG1_RS24675.
- 5-Methylthio-5-deoxy-D-ribulose 1-phosphate -> 2,3-diketo-5-methylthio-1-phosphopentane + H2O in the cytosol. 5-Methylthio-5-Deoxy-D-Ribulose 1-Phosphate Dehydratase (EC 4.2.1.109), encoded by IG1_RS04405 or WP_000811347.1.
- L-arginine + H+ + NADPH + O2 -> H2O + NADP+ + N-(omega)-Hydroxyarginine in the cytosol. Nitric Oxide Synthase (Intermediate Forming) (EC 1.14.13.39), encoded by IG1_RS21535 or WP_000047618.1.
- NADPH + 2 N-(omega)-Hydroxyarginine + 2 O2 -> 2 L-citrulline + 2 H2O + H+ + NADP+ + 2 Nitric oxide in the cytosol. N-(omega)-Hydroxyarginine,NADPH:oxygen oxidoreductase (nitric-oxide-forming) (EC 1.14.13.165), encoded by WP_000047618.1 or IG1_RS21535.
- 2 H2O + 2 H+ + N2-Succinyl-L-arginine -> CO2 + 2 Ammonium + N2-Succinyl-L-ornithine in the cytosol. Succinylarginine dihydrolase (EC 2.6.1.69), encoded by IG1_RS24530 or WP_000682331.1.
- Acetyl-CoA + Spermidine -> N(1)-acetylspermidinium(2+) + CoA + H+ in the cytosol. Spermidine acetyltransferase (EC 2.3.1.57), encoded by WP_001071092.1 or IG1_RS25245.
- Acetyl-CoA + Spermidine -> CoA + H+ + N(8)-acetylspermidinium(2+) in the cytosol. Spermidine acetyltransferase (N8) (EC 2.3.1.57, 2.6.1.29), encoded by IG1_RS25245 or WP_001071092.1.